Reactions with no subsystem in an organism or community that the file does not name (part 3 of 3)
Subsystem of S4_minglc_871_04-11-2021 (andreas-wagner-uzh/community-assembly-2022), a genome-scale metabolic model of an organism or community that the file does not name. It holds 750 reactions.

- 2-phospho-4-(cytidine 5'-diphospho)-2-C-methyl-D-erythritol => CMP + 2mecdp in the cytosol. ijo1366_ECOLI_171_MECDPS, no gene assigned.
- NADH + 2mecdp => H2O + NAD + h2mb4p in the cytosol. ECOLI_157_MECDPDH2, no gene assigned.
- NADH + H+ + h2mb4p => H2O + NAD + ipdp in the cytosol. ijo1366_ECOLI_872_IPDPS, no gene assigned.
- ipdp + all-trans-Hexaprenyl diphosphate => PPi + all-trans-Heptaprenyl diphosphate in the cytosol. trans-hexaprenyltranstransferase, no gene assigned.
- ipdp + all-trans-Heptaprenyl diphosphate => PPi + octdp in the cytosol. rxn12008, no gene assigned.
- 4hbz + octdp => PPi + 3ophb in the cytosol. ijo1366_ECOLI_255_HBZOPT, no gene assigned.
- H+ + 3ophb => CO2 + 2-Octaprenylphenol in the cytosol. ijo1366_ECOLI_239_OPHBDC, no gene assigned.
- 0.5 O2 + 2-Octaprenylphenol => 2-Octaprenyl-6-hydroxyphenol in the cytosol. ijo1366_ECOLI_169_OPHHX, no gene assigned.
- ipdp + dmpp => PPi + Geranyldiphosphate in the cytosol. ijo1366_ECOLI_707_DMATT, no gene assigned.
- ipdp + Geranyldiphosphate => PPi + Farnesyldiphosphate in the cytosol. ijo1366_ECOLI_853_GRTT, no gene assigned.
- 5 ipdp + Farnesyldiphosphate => 5 PPi + octdp in the cytosol. ijo1366_ECOLI_767_OCTDPS, no gene assigned.
- 8 ipdp + Farnesyldiphosphate => 8 PPi + udcpdp in the cytosol. Undecaprenyl diphosphate synthase, no gene assigned.
- H2O + udcpdp => Phosphate + H+ + Undecaprenylphosphate in the cytosol. Undecaprenyl-diphosphatase, no gene assigned.
- ipdp <=> dmpp in the cytosol. ijo1366_ECOLI_1061_IPDDI, no gene assigned.
- ipdp + ditrans,dicis-Pentaprenyl diphosphate <=> PPi + ditrans,tricis-Hexaprenyl diphosphate in the cytosol. ditrans,dicis-pentaprenyl-diphosphate:isopentenyl-diphosphatepentaprenylcistransferase, no gene assigned.
- ipdp + ditrans,tetracis-Heptaprenyl diphosphate <=> PPi + ditrans,pentacis-Octaprenyl diphosphate in the cytosol. ditrans,tetracis-heptaprenyl-diphosphate:isopentenyl-diphosphateheptaprenylcistransferase, no gene assigned.
- NAD + 4-(Phosphonooxy)-threonine + dxyl5p => 2 H2O + NADH + Phosphate + CO2 + H+ + pdx5p in the cytosol. ijo1366_ECOLI_725_PDX5PS, no gene assigned.
- O2 + pdx5p => Pyridoxal phosphate + H2O2 in the cytosol. ijo1366_ECOLI_1112_PDX5POi, no gene assigned.
- anth <=> CO2 + Aniline in the cytosol. 2-Aminobenzoate carboxy-lyase, no gene assigned.
- NH3 + chor <=> H2O + 4adcho in the cytosol. PABB, no gene assigned.
- 4adcho => Pyruvate + H+ + 4abz in the cytosol. ijo1366_ECOLI_249_ADCL, no gene assigned.
- chor => Pyruvate + 4hbz in the cytosol. ijo1366_ECOLI_617_CHRPL, no gene assigned.
- L-Glutamine + phpyr <=> L-Phenylalanine + 2-Oxoglutaramate in the cytosol. L-Glutamine:phenylpyruvate aminotransferase, no gene assigned.
- 2 NADPH + 2 O2 + L-Phenylalanine + 2 H+ => 3 H2O + 2 NADP + CO2 + (Z)-Phenylacetaldehyde oxime in the cytosol. L-phenylalanine,NADPH:oxygen oxidoreductase (N-hydroxylating,decarboxylating), no gene assigned.
- NAD + 4-(Phosphonooxy)-threonine <=> NADH + CO2 + H+ + 3-Amino-2-oxopropyl phosphate in the cytosol. 4-(phosphonooxy)threonine:NAD oxidoreductase, no gene assigned.
- H2O + hisp => Phosphate + histd in the cytosol. ijo1366_ECOLI_937_HISTP, no gene assigned.
- H2O + 2 NAD + histd => 2 NADH + 3 H+ + L-Histidine in the cytosol. ijo1366_ECOLI_938_HISTD, no gene assigned.
- ITP + gam <=> IDP + gam6p in the cytosol. ITP:D-hexose 6-phosphotransferase, no gene assigned.
- ITP + D-Hexose <=> IDP + D-Hexose 6-phosphate in the cytosol. ITP:D-hexose 6-phosphotransferase, no gene assigned.
- gam1p <=> gam6p in the cytosol. ijo1366_ECOLI_795_PGAMT, no gene assigned.
- H2O + ATP + L-Glutamine + UTP => ADP + Phosphate + L-Glutamate + CTP + 2 H+ in the cytosol. ijo1366_ECOLI_497_CTPS2, no gene assigned.
- H2O + CTP => Phosphate + H+ + cdp in the cytosol. ijo1366_ECOLI_648_NTP5, no gene assigned.
- CTP + H+ + 1,2-ditetradec-7-enoyl-sn-glycerol 3-phosphate => PPi + CDP-1,2-ditetradec-7-enoylglycerol in the cytosol. ijo1366_ECOLI_643_DASYN141, no gene assigned.
- CTP + H+ + 1,2-didodecanoyl-sn-glycerol 3-phosphate => PPi + CDP-1,2-didodecanoylglycerol in the cytosol. ijo1366_ECOLI_641_DASYN120, no gene assigned.
- CTP + H+ + 1,2-dioctadecanoyl-sn-glycerol 3-phosphate => PPi + CDP-1,2-dioctadecanoylglycerol in the cytosol. ijo1366_ECOLI_646_DASYN180, no gene assigned.
- L-Serine + CDP-1,2-dioctadecanoylglycerol => CMP + H+ + Phosphatidylserine (dioctadecanoyl, n-C18:0) in the cytosol. ijo1366_ECOLI_607_PSSA180, no gene assigned.
- H2O + CDP-1,2-dioctadecanoylglycerol => CMP + 2 H+ + 1,2-dioctadecanoyl-sn-glycerol 3-phosphate in the cytosol. ijo1366_ECOLI_606_CDAPPA180, no gene assigned.
- CTP + L-Cysteine + 4-phosphopantothenate => PPi + CMP + H+ + (R)-4'-Phosphopantothenoyl-L-cysteine in the cytosol. ijo1366_ECOLI_259_PPNCL2, no gene assigned.
- H+ + (R)-4'-Phosphopantothenoyl-L-cysteine => CO2 + pan4p in the cytosol. ijo1366_ECOLI_260_PPCDC, no gene assigned.
- ATP + H+ + pan4p => PPi + dpcoa in the cytosol. ijo1366_ECOLI_521_PTPATi, no gene assigned.
- ATP + dpcoa => ADP + CoA + H+ in the cytosol. ijo1366_ECOLI_474_DPCOAK, no gene assigned.
- H2O + ATP + L-Aspartate + L-Glutamine => PPi + AMP + L-Glutamate + H+ + L-Asparagine in the cytosol. ijo1366_ECOLI_433_ASNS1, no gene assigned.
- H2O + L-Glutamine => L-Glutamate + NH3 in the cytosol. ijo1366_ECOLI_817_GLUN, no gene assigned.
- ATP + fpram => ADP + Phosphate + 2 H+ + air in the cytosol. ijo1366_ECOLI_488_PRAIS, no gene assigned.
- ATP + hco3 + air => 5-phosphoribosyl-5-carboxyaminoimidazole + ADP + Phosphate + H+ in the cytosol. ijo1366_ECOLI_363_AIRC2, no gene assigned.
- H2O + NAD + air => NADH + 2 for + 3 H+ + 4ampm in the cytosol. ijo1366_ECOLI_364_AMPMS2, no gene assigned.
- ATP + 4ampm => ADP + 2mahmp in the cytosol. ijo1366_ECOLI_251_PMPK, no gene assigned.
- H2O + NAD + Acetaldehyde => NADH + Acetate + 2 H+ in the cytosol. ijo1366_ECOLI_290_ALDD2x, no gene assigned.
- 2 H2O + ATP <=> 2 Phosphate + AMP in the cytosol. ATP diphosphohydrolase, no gene assigned.
- NAD + 3c2hmp => NADH + H+ + 3c4mop in the cytosol. ijo1366_ECOLI_178_IPMD, no gene assigned.
- H+ + 3c4mop => CO2 + 4mop in the cytosol. ijo1366_ECOLI_180_OMCDC, no gene assigned.
- ALCTT <=> 2-Oxo-3-hydroxyisovalerate in the cytosol. 2-Acetolactate methylmutase, no gene assigned.
- 2 H2O + O2 + urate => CO2 + H2O2 + alltn in the cytosol. ijo1366_ECOLI_34_URIC, no gene assigned.
- H2O + Tetradecanoyl-phosphate (n-C14:0) => Phosphate + 2 H+ + ttdca in the cytosol. Acylphosphatase (C14:0), no gene assigned.
- Ferric 2,3-dihydroxybenzoylserine => 2,3-dihydroxybenzoylserine + fe3 in the cytosol. ijo1366_ECOLI_756_FE3DHBZR, no gene assigned.
- fadh2 + 2 fe3 => FAD + 2 Fe2+ + 2 H+ in the cytosol. ijo1366_ECOLI_745_FE3Ri, no gene assigned.
- NAD + Cis-3-(3-carboxyethyl)-3,5-cyclohexadiene-1,2-diol => NADH + H+ + dhpppn in the cytosol. ijo1366_ECOLI_614_DHPPD, no gene assigned.
- ATP + CO2 + NH3 <=> ADP + 2 H+ + cbp in the cytosol. ijo1366_ECOLI_454_CBMKr, no gene assigned.
- L-Aspartate + cbp => Phosphate + H+ + cbasp in the cytosol. ijo1366_ECOLI_437_ASPCT, no gene assigned.
- H2O + dhor-S <=> H+ + cbasp in the cytosol. ijo1366_ECOLI_694_DHORTS, no gene assigned.
- H2O + N-Acetyl-D-glucosamine(anhydrous)N-Acetylmuramyl-tripeptide => L-alanine-D-glutamate-meso-2,6-diaminoheptanedioate + N-Acetyl-D-glucosamine(anhydrous)N-Acetylmuramic acid in the cytosol. ijo1366_ECOLI_406_AGM3PA, no gene assigned.
- 2-tetradec-7-enoyl-sn-glycerol 3-phosphate + H2O => 2 H+ + Glycerol-3-phosphate + Tetradecenoate (n-C14:1) in the cytosol. ijo1366_ECOLI_176_LPLIPAL2A141, no gene assigned.
- Glycerol-3-phosphate + Hexadecanoyl-phosphate (n-C16:0) => 1-hexadecanoyl-sn-glycerol 3-phosphate + Phosphate + H+ in the cytosol. Acyl-phosphate:glycerol-3-phosphate acyltransferase (C16:0), no gene assigned.
- Glycerol-3-phosphate + Cis-octadec-11-enoyl-[acyl-carrier protein] (n-C18:1) => 1-octadec-11-enoyl-sn-glycerol 3-phosphate + ACP in the cytosol. ijo1366_ECOLI_841_G3PAT181, no gene assigned.
- Glycerol-3-phosphate + Q => Glycerone-phosphate + QH2 in the cytosol. ijo1366_ECOLI_843_G3PD5, no gene assigned.
- Glycerol-3-phosphate + CDP-1,2-ditetradecanoylglycerol => CMP + H+ + Phosphatidylglycerophosphate (ditetradecanoyl, n-C14:0) in the cytosol. ijo1366_ECOLI_611_PGSA140, no gene assigned.
- 2-Acyl-sn-glycero-3-phosphoglycerol (n-C14:1) + ATP + Tetradecenoate (n-C14:1) => PPi + AMP + Phosphatidylglycerol (ditetradec-7-enoyl, n-C14:1) in the cytosol. ijo1366_ECOLI_108_2AGPGAT141, no gene assigned.
- ADPglucose => ADP + H+ + glycogen in the cytosol. ijo1366_ECOLI_351_GLCS1, no gene assigned.
- Phosphate + glycogen => Glucose-1-phosphate in the cytosol. ijo1366_ECOLI_848_GLCP, no gene assigned.
- NADPH + H+ + Cinchonidinone <=> NADP + Cinchonidine in the cytosol. Cinchonidinone:NADPH oxidoreductase, no gene assigned.
- NADPH + H+ + Cinchoninone <=> NADP + Cinchonidine in the cytosol. Cinchoninone:NADPH oxidoreductase (epimerizing), no gene assigned.
- ATP + L-Aspartate + citr-L => PPi + AMP + H+ + argsuc in the cytosol. ijo1366_ECOLI_432_ARGSS, no gene assigned.
- H2O + gp4g => 2 gdp + 2 H+ in the cytosol. ijo1366_ECOLI_852_GP4GH, no gene assigned.
- H2O + CMP => ribose-5-phosphate + csn in the cytosol. ijo1366_ECOLI_629_CMPN, no gene assigned.
- H2O + H+ + csn => ura + NH3 in the cytosol. ijo1366_ECOLI_639_CSND, no gene assigned.
- NADH + O2 + H+ + ura => NAD + Ureidoacrylate peracid in the cytosol. Pyrimidine oxygenase, no gene assigned.
- O2 + 56dura <=> H2O2 + ura in the cytosol. 5,6-Dihydrouracil:oxygen oxidoreductase, no gene assigned.
- H2O + O2 + 5'-Dehydroadenosine <=> H2O2 + 9-Riburonosyladenine in the cytosol. rxn11660, no gene assigned.
- CoA + 3oddcoa => Acetyl-CoA + Decanoyl-CoA in the cytosol. ECOLI_227_KAT5, no gene assigned.
- NAD + galctn-L => NADH + H+ + tagur in the cytosol. ECOLI_792_GALCTLO, no gene assigned.
- H2O + DL-Glyceryl 1-phosphate <=> Phosphate + glyc in the cytosol. glycerol-1-phosphate phosphohydrolase, no gene assigned.
- ATP + L-Aspartate <=> ADP + 4-Phospho-L-aspartate in the cytosol. ijo1366_ECOLI_436_ASPK, no gene assigned.
- NADP + Phosphate + aspsa <=> NADPH + H+ + 4-Phospho-L-aspartate in the cytosol. ijo1366_ECOLI_444_ASAD, no gene assigned.
- ATP + NAD => NADP + ADP + H+ in the cytosol. ijo1366_ECOLI_541_NADK, no gene assigned.
- H2O + NAD + L-Serine <=> NADH + NH3 + H+ + hpyr in the cytosol. L-serine:NAD+ oxidoreductase (deaminating), no gene assigned.
- mana => H2O + 2ddglcn in the cytosol. ijo1366_ECOLI_1091_MNNH, no gene assigned.
- ATP + udp <=> ADP + UTP in the cytosol. ijo1366_ECOLI_570_NDPK2, no gene assigned.
- H2O + UTP => PPi + H+ + ump in the cytosol. ijo1366_ECOLI_1036_NTPP8, no gene assigned.
- 2-Acyl-sn-glycero-3-phosphoglycerol (n-C18:1) + H2O => H+ + Glycerophosphoglycerol + Octadecenoate (n-C18:1) in the cytosol. ijo1366_ECOLI_121_LPLIPAL2G181, no gene assigned.
- H2O + Glycerophosphoglycerol => H+ + Glycerol-3-phosphate + glyc in the cytosol. ijo1366_ECOLI_781_GPDDA4, no gene assigned.
- H2O + H+ + dad-2 => NH3 + Deoxyinosine in the cytosol. ijo1366_ECOLI_661_DADA, no gene assigned.
- fadh2 + 2 fe3hox => FAD + 2 Fe2+ + 2 H+ + 2 fe3hox-un in the cytosol. Fe(III)hydroxamate reductase, no gene assigned.
- 2-Acyl-sn-glycero-3-phosphoglycerol (n-C16:0) + H2O => H+ + hdca + Glycerophosphoglycerol in the cytosol. ijo1366_ECOLI_112_LPLIPAL2G160, no gene assigned.
- NADH + O2 + H+ + 4beta-Hydroxymethyl-4alpha-methyl-5alpha-cholest-7-en-3beta-ol <=> 2 H2O + NAD + 3beta-Hydroxy-4beta-methyl-5alpha-cholest-7-ene-4alpha-carbaldehyde in the cytosol. 4,4-dimethyl-5a-cholest-7-en-3b-ol,hydrogen-donor:oxygen, no gene assigned.
- 2-Acyl-sn-glycero-3-phosphoglycerol (n-C16:1) + H2O => H+ + Glycerophosphoglycerol + Hexadecenoate (n-C16:1) in the cytosol. ijo1366_ECOLI_115_LPLIPAL2G161, no gene assigned.
- NAD + galt1p <=> NADH + H+ + tag6p-D in the cytosol. ijo1366_ECOLI_793_GLTPD, no gene assigned.
- H2O + sucglu => L-Glutamate + Succinate in the cytosol. ijo1366_ECOLI_1020_SGDS, no gene assigned.
- H2O + PPi => 2 Phosphate + H+ in the cytosol. ijo1366_ECOLI_1006_PPA, no gene assigned.
- athr-L => Glycine + Acetaldehyde in the cytosol. ijo1366_ECOLI_446_THRA2i, no gene assigned.
- Citrate => Acetate + Oxaloacetate in the cytosol. ijo1366_ECOLI_624_CITL, no gene assigned.
- H2S + O-Acetyl-L-serine => Acetate + H+ + L-Cysteine in the cytosol. ijo1366_ECOLI_337_CYSS, no gene assigned.
- H2O + (2R)-2-azaniumyl-4-{[(2R)-2-azaniumyl-2-carboxylatoethyl]sulfanyl}butanoate => Pyruvate + Homocysteine + NH3 in the cytosol. ijo1366_ECOLI_657_CYSTL, no gene assigned.
- Homocysteine + 5mthf => L-Methionine + H+ + Tetrahydrofolate in the cytosol. ijo1366_ECOLI_274_METS, no gene assigned.
- H2O + 1,2-ditetradec-7-enoyl-sn-glycerol 3-phosphate => 1,2-Diacyl-sn-glycerol (ditetradec-7-enoyl, n-C14:1) + Phosphate in the cytosol. ijo1366_ECOLI_987_PAPA141, no gene assigned.
- H2O + tre6p => D-Glucose + D-glucose-6-phosphate in the cytosol. ijo1366_ECOLI_1026_TRE6PH, no gene assigned.
- H2O + D-glucose-6-phosphate => Phosphate + D-Glucose in the cytosol. ijo1366_ECOLI_784_G6PP, no gene assigned.
- ATP + acmana => ADP + H+ + acmanap in the cytosol. ijo1366_ECOLI_317_AMANK, no gene assigned.
- acmanap <=> acgam6p in the cytosol. ijo1366_ECOLI_318_AMANAPEr, no gene assigned.
- H2O + acgam6p => Acetate + gam6p in the cytosol. ijo1366_ECOLI_315_AGDC, no gene assigned.
- NADPH + H+ + Q => NADP + QH2 in the cytosol. ijo1366_ECOLI_906_NADPHQR2, no gene assigned.
- NADPH + H+ + 2dhp => NADP + pant-R in the cytosol. ijo1366_ECOLI_136_DPR, no gene assigned.
- ATP + ala-B + pant-R => PPi + AMP + H+ + pnto-R in the cytosol. ijo1366_ECOLI_378_PANTS, no gene assigned.
- ATP + pnto-R => ADP + H+ + 4-phosphopantothenate in the cytosol. ijo1366_ECOLI_545_PNTK, no gene assigned.
- ATP + fru => ADP + H+ + D-fructose-6-phosphate in the cytosol. ijo1366_ECOLI_489_HEX7, no gene assigned.
- 3hhcoa <=> H2O + hx2coa in the cytosol. ijo1366_ECOLI_200_ECOAH2, no gene assigned.
- Phosphate + Nebularine <=> Ribose 1-phosphate + Purine in the cytosol. Purine nucleoside:orthophosphate ribosyltransferase, no gene assigned.
- H2O + Nebularine <=> rib-D + Purine in the cytosol. N-D-ribosylpurine ribohydrolase, no gene assigned.
- H2O + N-D-Ribosylpyrimidine <=> H+ + rib-D + Pyrimidine in the cytosol. N-D-Ribosylpyrimidine ribohydrolase, no gene assigned.
- H2O + 35cgmp => H+ + GMP in the cytosol. 3',5'-cyclic-nucleotide phosphodiesterase, no gene assigned.
- ATP + N-Acetyl-D-glucosamine => ADP + H+ + acgam6p in the cytosol. ijo1366_ECOLI_313_ACGAMK, no gene assigned.
- AMP + GTP <=> ADP + gdp in the cytosol. ijo1366_ECOLI_400_ADK3, no gene assigned.
- gdp + H+ + C03812 => Phosphate + GDP-mannose in the cytosol. ECOLI_800_MAN1PT2, no gene assigned.
- H2O + GDP-mannose => gdp + H+ + man in the cytosol. ijo1366_ECOLI_804_GDPMNH, no gene assigned.
- 3c2hmp <=> H2O + 2ippm in the cytosol. ijo1366_ECOLI_179_IPPMIa, no gene assigned.
- 3hdcoa <=> H2O + (2E)-Decenoyl-CoA in the cytosol. ijo1366_ECOLI_194_ECOAH4, no gene assigned.
- NADP + ser-D <=> NADPH + H+ + 2amsa in the cytosol. ijo1366_ECOLI_1108_DSERDHr, no gene assigned.
- 2amsa <=> CO2 + aacald in the cytosol. rxn04645, no gene assigned.
- NADP + L-Serine <=> NADPH + H+ + 2amsa in the cytosol. ijo1366_ECOLI_1109_LSERDHr, no gene assigned.
- O2 + Pyrogallol <=> 4-Oxalocrotonate in the cytosol. 1,2,3-Trihydroxybenzene:oxygen 1,2-oxidoreductase (decyclizing), no gene assigned.
- 2-Acyl-sn-glycero-3-phosphoglycerol (n-C14:0) + H2O => H+ + Glycerophosphoglycerol + ttdca in the cytosol. ijo1366_ECOLI_106_LPLIPAL2G140, no gene assigned.
- O2 + 2 no2 => 2 no3 in the cytosol. nitrite oxidase, no gene assigned.
- Citramalyl-CoA <=> H2O + Itaconyl-CoA in the cytosol. Citramalyl-CoA hydro-lyase, no gene assigned.
- NADP + Pregnenolone <=> NADPH + H+ + Progesterone in the cytosol. Pregnenolone:NADP+ 3-oxidoreductase, no gene assigned.
- Oxaloglutarate <=> CO2 + 2-Oxoadipate in the cytosol. non-enzymatic reaction, mitochondrial, no gene assigned.
- H2O + GTP => PPi + Cyclic pyranopterin monophosphate; C18239 in the cytosol. Cyclic pyranopterin monophosphate synthase, no gene assigned.
- udp + Glutaredoxin (reduced) => H2O + dudp + Glutaredoxin (oxidized) in the cytosol. ijo1366_ECOLI_856_RNDR4b, no gene assigned.
- Octadecenoyl-CoA (n-C18:1CoA) <=> Trans-Octadec-2-enoyl-CoA in the cytosol. 3-cis-2-trans-enoyl-CoA isomerase, no gene assigned.
- 26dap-LL <=> 26dap-M in the cytosol. ijo1366_ECOLI_78_DAPE, no gene assigned.
- H+ + 26dap-M => CO2 + L-Lysine in the cytosol. ijo1366_ECOLI_80_DAPDC, no gene assigned.
- H2O + O2 + L-Lysine <=> NH3 + H2O2 + Allysine in the cytosol. L-lysine:oxygen 6-oxidoreductase (deaminating), no gene assigned.
- CoA + 3oocoa => Acetyl-CoA + hxcoa in the cytosol. ECOLI_234_KAT3, no gene assigned.
- 3-phosphoadenylylsulfate + chol => Adenosine 3-5-bisphosphate + H+ + Choline sulfate in the cytosol. 3'-Phosphoadenylylsulfate:choline sulfotransferase, no gene assigned.
- H2O + NADP + 4-Oxobutanoate => NADPH + Succinate + 2 H+ in the cytosol. ijo1366_ECOLI_974_SSALy, no gene assigned.
- glu1sa <=> 5aop in the cytosol. ijo1366_ECOLI_826_G1SAT, no gene assigned.
- 2 5aop => 2 H2O + H+ + ppbng in the cytosol. ijo1366_ECOLI_3_PPBNGS, no gene assigned.
- H2O + 4 ppbng => Hydroxymethylbilane + 4 NH3 in the cytosol. ijo1366_ECOLI_934_HMBS, no gene assigned.
- Hydroxymethylbilane => H2O + UroporphyrinogenIII in the cytosol. ijo1366_ECOLI_1048_UPP3S, no gene assigned.
- 4 H+ + UroporphyrinogenIII => 4 CO2 + cpppg3 in the cytosol. ijo1366_ECOLI_39_UPPDC1, no gene assigned.
- 2,5-Diamino-6-(ribosylamino)-4-(3H)-pyrimidinone 5'-phosphate + H2O + H+ => 5apru + NH3 in the cytosol. ijo1366_ECOLI_77_DHPPDA2, no gene assigned.
- NADPH + H+ + 5apru => NADP + 5aprbu in the cytosol. ijo1366_ECOLI_265_APRAUR, no gene assigned.
- H2O + 5aprbu => Phosphate + 4r5au in the cytosol. ijo1366_ECOLI_264_PMDPHT, no gene assigned.
- ATP + 4ahmmp => ADP + H+ + 4ampm in the cytosol. ijo1366_ECOLI_250_HMPK1, no gene assigned.
- L-Serine => Pyruvate + NH3 in the cytosol. ijo1366_ECOLI_1145_SERD_L, no gene assigned.
- ATP + adn => ADP + AMP + H+ in the cytosol. ijo1366_ECOLI_341_ADNK1, no gene assigned.
- tartr-L => H2O + Oxaloacetate in the cytosol. ijo1366_ECOLI_1150_TARTD, no gene assigned.
- NADH + FAD + H+ => NAD + fadh2 in the cytosol. ijo1366_ECOLI_737_FADRx, no gene assigned.
- ATP + gdp <=> ADP + GTP in the cytosol. ijo1366_ECOLI_494_NDPK1, no gene assigned.
- NADPH + H+ + 2dmmq8 => 2-Demethylmenaquinol 8 + NADP in the cytosol. ijo1366_ECOLI_140_NADPHQR4, no gene assigned.
- 3 H2O + Enterochelin => 3 2,3-dihydroxybenzoylserine + 3 H+ in the cytosol. ijo1366_ECOLI_730_ENTERES, no gene assigned.
- H2O + H+ + cytd => uri + NH3 in the cytosol. ijo1366_ECOLI_659_CYTD, no gene assigned.
- NADPH + 2 H+ + 1pyr5c => NADP + L-Proline in the cytosol. ijo1366_ECOLI_60_P5CR, no gene assigned.
- Phosphate + Branching glycogen => Glucose-1-phosphate in the cytosol. ijo1366_ECOLI_578_GLCP2, no gene assigned.
- H2O + NADP + Pyrogallol <=> NADPH + O2 + H+ + Resorcin in the cytosol. rxn03564, no gene assigned.
- H2O + GTP => for + H+ + ahdt in the cytosol. ijo1366_ECOLI_862_GTPCI, no gene assigned.
- H2O + ahdt => PPi + H+ + dhpmp in the cytosol. ijo1366_ECOLI_361_DNTPPA, no gene assigned.
- H2O + dhpmp => Phosphate + dhnpt in the cytosol. ijo1366_ECOLI_697_DNMPPA, no gene assigned.
- NADPH + O2 + H+ + N-Hydroxy-L-tyrosine <=> 2 H2O + NADP + CO2 + (Z)-4-Hydroxyphenylacetaldehyde-oxime in the cytosol. rxn11673, no gene assigned.
- H2O + NAD => H+ + Nicotinamide + adprib in the cytosol. ijo1366_ECOLI_966_NADN, no gene assigned.
- H2O + Nicotinamide => Niacin + NH3 in the cytosol. ijo1366_ECOLI_975_NNAM, no gene assigned.
- H2O + D-fructose-1,6-bisphosphate => Phosphate + D-fructose-6-phosphate in the cytosol. ijo1366_ECOLI_752_FBP, no gene assigned.
- 2 NADPH + 2 O2 + 2 H+ + L-Tyrosine => 3 H2O + 2 NADP + CO2 + (Z)-4-Hydroxyphenylacetaldehyde-oxime in the cytosol. L-tyrosine,NADPH:oxygen oxidoreductase (N-hydroxylating,decarboxylating), no gene assigned.
- H2O + ITP => Phosphate + H+ + IDP in the cytosol. ijo1366_ECOLI_948_NTP10, no gene assigned.
- 3-oxo-cis-vacc-11-enoyl-[acyl-carrier protein] + NADPH + H+ => (R)-3-hydroxy-cis-vacc-11-enoyl-[acyl-carrier protein] + NADP in the cytosol. ijo1366_ECOLI_225_3OAR181, no gene assigned.
- NAD + 2 CoA <=> NADH + H+ + CoA-disulfide in the cytosol. CoA:NAD+ oxidoreductase, no gene assigned.
- beta-Carotene <=> 8 H+ + Isorenieratene in the cytosol. rxn07391, no gene assigned.
- NAD + Hydroxymethylglutathione <=> NADH + H+ + Sfglutth in the cytosol. ijo1366_ECOLI_1050_FALDH2, no gene assigned.
- 3 NADH + 5 H+ + no2 => 2 H2O + 3 NAD + NH3 in the cytosol. ijo1366_ECOLI_40_NTRIR2x, no gene assigned.
- methylthioribose-1-phosphate <=> methylthioribulose-1-phosphate in the cytosol. ECOLI_271_MTRI, no gene assigned.
- H2O + O2 + 2,5-Dihydroxypyridine => for + Maleamate in the cytosol. 2,5-Dihydroxypyridine:oxygen 5,6-oxidoreductase, no gene assigned.
- NADPH + 2 O2 + 2 no => NADP + H+ + 2 no3 in the cytosol. ijo1366_ECOLI_1110_NODOy, no gene assigned.
- H2O + op4en => 4h2opntn in the cytosol. ijo1366_ECOLI_984_OP4ENH, no gene assigned.
- H2O + ITP => PPi + H+ + imp in the cytosol. ijo1366_ECOLI_949_NTPP9, no gene assigned.
- H2O + imp => Phosphate + ins in the cytosol. ijo1366_ECOLI_944_NTD11, no gene assigned.
- ATP + ins => ADP + H+ + imp in the cytosol. ijo1366_ECOLI_535_INSK, no gene assigned.
- H2O + NAD + imp => NADH + H+ + xmp in the cytosol. ijo1366_ECOLI_945_IMPD, no gene assigned.
- fadh2 + 2 arbtn => FAD + 2 Fe2+ + 2 H+ + 2 Aerobactin minus Fe3 in the cytosol. ECOLI_12_ARBTNR1, no gene assigned.
- H2O + mthgxl => H+ + lac-D in the cytosol. ijo1366_ECOLI_964_GLYOX3, no gene assigned.
- NAD + Indan-1-ol <=> NADH + H+ + Indanone in the cytosol. Indan-1-ol:NAD+ 1-oxidoreductase, no gene assigned.
- O2 + isetac + Reduced FMN => H2O + fmn + H+ + Sulfite + gcald in the cytosol. ijo1366_ECOLI_763_FDMO, no gene assigned.
- S + Sulfite <=> H+ + tsul in the cytosol. rxn00625, no gene assigned.
- H2O + O2 + etha <=> NH3 + H2O2 + gcald in the cytosol. Ethanolamine:oxygen oxidoreductase (deaminating), no gene assigned.
- 2-Methylcitrate => H2O + cis-2-Methylaconitate in the cytosol. ijo1366_ECOLI_155_MCITD, no gene assigned.
- L-Aspartate + H+ => CO2 + ala-B in the cytosol. ijo1366_ECOLI_440_ASP1DC, no gene assigned.
- fuc-L <=> fcl-L in the cytosol. ijo1366_ECOLI_771_FCI, no gene assigned.
- lipoamp => AMP + Lipoate (protein bound) in the cytosol. Lipoyl-adenylate protein ligase, no gene assigned.
- NAD + 16alpha-Hydroxysteroid <=> NADH + H+ + 16-Oxosteroid in the cytosol. 16alpha-Hydroxysteroid:NAD+ 16-oxidoreductase, no gene assigned.
- O2 + 2-Dehydro-D-glucose <=> H2O2 + 2-Dehydro-D-glucono-1,5-lactone in the cytosol. rxn02841, no gene assigned.
- 3hddcoa <=> H2O + dd2coa in the cytosol. ijo1366_ECOLI_196_ECOAH5, no gene assigned.
- 2-Acyl-sn-glycero-3-phosphoethanolamine (n-C14:0) + H2O => H+ + g3pe + ttdca in the cytosol. ijo1366_ECOLI_85_LPLIPAL2E140, no gene assigned.
- H2O + g3pe => H+ + Glycerol-3-phosphate + etha in the cytosol. ijo1366_ECOLI_780_GPDDA2, no gene assigned.
- etha => Acetaldehyde + NH3 in the cytosol. ijo1366_ECOLI_731_ETHAAL, no gene assigned.
- H2O + ppgpp => PPi + gdp in the cytosol. ijo1366_ECOLI_1005_PPGPPDP, no gene assigned.
- NAD + Mevalonic acid <=> NADH + H+ + Mevaldate in the cytosol. (R)-Mevalonate:NAD+ oxidoreductase, no gene assigned.
- Phosphate + H+ + Cis-octadec-11-enoyl-[acyl-carrier protein] (n-C18:1) => ACP + Octadecanoyl-phosphate (n-C18:1) in the cytosol. Acyl-(acyl carrier protein):phosphate acyltransferase (C18:1), no gene assigned.
- H2O + Octadecanoyl-phosphate (n-C18:1) => Phosphate + 2 H+ + Octadecenoate (n-C18:1) in the cytosol. Acylphosphatase (C18:1), no gene assigned.
- NAD + 3hdcoa => NADH + H+ + 3odcoa in the cytosol. ECOLI_193_HACD4i, no gene assigned.
- galct-D => H2O + 5dh4dglc in the cytosol. ijo1366_ECOLI_790_GALCTD, no gene assigned.
- NADH + O2 + H+ + cinnm => NAD + Cis-3-(3-carboxyethenyl)-3,5-cyclohexadiene-1,2-diol in the cytosol. ijo1366_ECOLI_623_CINNDO, no gene assigned.
- arab-L <=> L-Ribulose in the cytosol. ijo1366_ECOLI_420_ARAI, no gene assigned.
- L-Serine + CDP-1,2-ditetradecanoylglycerol => CMP + H+ + Phosphatidylserine (ditetradecanoyl, n-C14:0) in the cytosol. ijo1366_ECOLI_613_PSSA140, no gene assigned.
- ATP + r15bp => ADP + PRPP in the cytosol. ijo1366_ECOLI_552_R15BPK, no gene assigned.
- H2O + C03543 => Phosphate + H+ + Undecaprenylphosphate in the cytosol. ECOLI_1031_UDCPDP, no gene assigned.
- H2O + Nicotinamide ribonucleotide => H+ + ribose-5-phosphate + Nicotinamide in the cytosol. ijo1366_ECOLI_976_NMNN, no gene assigned.
- NADP + 3beta-Hydroxy-4beta-methyl-5alpha-cholest-7-ene-4alpha-carboxylate <=> NADPH + CO2 + H+ + 4alpha-Methyl-5alpha-cholest-7-en-3-one in the cytosol. 3beta-hydroxy-4beta-methyl-5alpha-cholest-7-ene-4alpha-, no gene assigned.
- ATP + AMP <=> 2 ADP in the cytosol. ijo1366_ECOLI_399_ADK1, no gene assigned.
- H2O + dgmp => Phosphate + Deoxyguanosine in the cytosol. ijo1366_ECOLI_682_NTD8, no gene assigned.
- ATP + rml => ADP + H+ + rml1p in the cytosol. ijo1366_ECOLI_558_RMK, no gene assigned.
- NADPH + H+ + 25dkglcn => NADP + 5dglcn in the cytosol. ijo1366_ECOLI_76_DKGLCNR2y, no gene assigned.
- NADPH + H+ + 5dglcn <=> NADP + glcn in the cytosol. ijo1366_ECOLI_268_5DGLCNR, no gene assigned.
- ATP + glcn => ADP + H+ + 6pgc in the cytosol. ijo1366_ECOLI_496_GNK, no gene assigned.
- 6pgc => H2O + 2ddg6p in the cytosol. ijo1366_ECOLI_278_EDD, no gene assigned.
- 2ddg6p => Pyruvate + DL-Glyceraldehyde 3-phosphate in the cytosol. ijo1366_ECOLI_128_EDA, no gene assigned.
- NADP + 6pgc => NADPH + CO2 + ru5p-D in the cytosol. ijo1366_ECOLI_279_GND, no gene assigned.
- FAD + Palmitoyl-CoA <=> fadh2 + hdcoa in the cytosol. ijo1366_ECOLI_741_ACOAD7f, no gene assigned.
- H2O + NAD + 2-Acetamidofluorene <=> NADH + H+ + N-Hydroxy-2-acetamidofluorene in the cytosol. NADH:N-hydroxy-2-acetamidofluorene N-oxidoreductase, no gene assigned.
- O2 + 2 o-Aminophenol <=> 2 H2O + 2 1,2-Benzoquinone monoimine in the cytosol. 2-aminophenol:oxygen oxidoreductase, no gene assigned.
- ATP + skm => ADP + H+ + skm5p in the cytosol. ijo1366_ECOLI_561_SHKK, no gene assigned.
- H2O + N-acetylmuramate 6-phosphate => lac-D + acgam6p in the cytosol. ijo1366_ECOLI_319_ACM6PH, no gene assigned.
- H2O + Phosphatidylglycerophosphate (ditetradec-7-enoyl, n-C14:1) => Phosphate + Phosphatidylglycerol (ditetradec-7-enoyl, n-C14:1) in the cytosol. ijo1366_ECOLI_997_PGPP141, no gene assigned.
- H2O + ichor => Pyruvate + 23ddhb in the cytosol. ijo1366_ECOLI_943_ICHORT, no gene assigned.
- 3 Malonyl-CoA + Caffeoyl-CoA <=> 4 CoA + 3 CO2 + Eriodictyol in the cytosol. R06512, no gene assigned.
- NAD + NADPH => NADH + NADP in the cytosol. ijo1366_ECOLI_1100_NADTRHD, no gene assigned.
- 2-Octaprenyl-3-methyl-6-methoxy- 1,4-benzoquinol + 3 H2O + 2 ATP + NAD => 2-Octaprenyl-3-methyl-5-hydroxy-6-methoxy-1,4-benzoquinol + NADH + 2 ADP + 2 Phosphate + 3 H+ in the cytosol. ijo1366_ECOLI_166_OMMBLHX3, no gene assigned.
- NADPH + H2O2 + H+ => 2 H2O + NADP in the cytosol. NADPH:hydrogen-peroxide oxidoreductase, no gene assigned.
- ATP + L-Aspartate + 5aizc => ADP + Phosphate + H+ + 25aics in the cytosol. ijo1366_ECOLI_262_PRASCS, no gene assigned.
- H+ + orot5p => CO2 + ump in the cytosol. ijo1366_ECOLI_923_OMPDC, no gene assigned.
- ATP + thymd => ADP + H+ + dtmp in the cytosol. ijo1366_ECOLI_566_TMDK1, no gene assigned.
- ATP + dtmp <=> ADP + dTDP in the cytosol. ijo1366_ECOLI_476_DTMPK, no gene assigned.
- ATP + dTDP <=> ADP + TTP in the cytosol. ijo1366_ECOLI_475_NDPK4, no gene assigned.
- gal1p + TTP <=> PPi + dTDP-galactose in the cytosol. dTTP:alpha-D-galactose-1-phosphate thymidylyltransferase, no gene assigned.
- H2O + 2 NAD + dTDP-galactose <=> 2 NADH + 2 H+ + dTDP-D-galacturonate in the cytosol. dTDP-D-galactose:NAD+ 6-oxidoreductase, no gene assigned.
- H2O + Maltohexaose => D-Glucose + Maltopentaose in the cytosol. ijo1366_ECOLI_955_MLTG4, no gene assigned.
- NAD + dscl => NADH + H+ + scl in the cytosol. ijo1366_ECOLI_710_SHCHD2, no gene assigned.
- H2O + cytd => rib-D + csn in the cytosol. ijo1366_ECOLI_660_CYTDH, no gene assigned.
- H2O + Cystathionine => NH3 + Pyruvate + Homocysteine in the cytosol. Cystathionine L-homocysteine-lyase (deaminating), no gene assigned.
- FAD + tdcoa <=> fadh2 + (2E)-Tetradecenoyl-CoA in the cytosol. ijo1366_ECOLI_744_ACOAD6f, no gene assigned.
- fadh2 + 2 fecrm => FAD + 2 Fe2+ + 2 H+ + 2 fecrm-un in the cytosol. Ferrichrome reductase, no gene assigned.
- NADH + O2 + H+ + 3-Hydroxyphenylacetate <=> H2O + NAD + Homogentisate in the cytosol. 3-hydroxyphenylacetate,NADH:oxygen oxidoreductase (6-hydroxylating), no gene assigned.
- O2 + L-Sorbose <=> H2O2 + 5-Dehydro-D-fructose in the cytosol. L-Sorbose:oxygen 5-oxidoreductase, no gene assigned.
- ATP + CoA + pac => PPi + AMP + phaccoa in the cytosol. ijo1366_ECOLI_458_PACCOAL, no gene assigned.
- H2O + Phosphatidylglycerophosphate (dioctadec-11-enoyl, n-C18:1) => Phosphate + Phosphatidylglycerol (dioctadec-11-enoyl, n-C18:1) in the cytosol. ijo1366_ECOLI_1001_PGPP181, no gene assigned.
- ATP + hom-L => ADP + H+ + phom in the cytosol. ijo1366_ECOLI_532_HSK, no gene assigned.
- H2O + phom => Phosphate + L-Threonine in the cytosol. ijo1366_ECOLI_1002_THRS, no gene assigned.
- L-Threonine <=> D-Threonine in the cytosol. L-Threonine racemase, no gene assigned.
- L-Threonine => 2-Oxobutyrate + NH3 in the cytosol. ijo1366_ECOLI_1153_THRD_L, no gene assigned.
- H2O + gdptp => PPi + GTP in the cytosol. Guanosine 3'-diphosphate 5'-triphosphate 3'-diphosphatase, no gene assigned.
- H2O + (2R,4S)-2-methyl-2,4-dihydroxydihydrofuran-3-one => (2R,4S)-2-methyl-2,3,3,4-tetrahydroxytetrahydrofuran in the cytosol. (2R,4S)-2-methyl-2,3,3,4-tetrahydroxytetrahydrofuran synthesis (spontaneous), no gene assigned.
- dhor-S + mql7 => orot + Menaquinol in the cytosol. ijo1366_ECOLI_695_DHORD5, no gene assigned.
- H+ + tmao + Menaquinol => H2O + tma + mql7 in the cytosol. ijo1366_ECOLI_886_TMAOR1, no gene assigned.
- L-Aspartate + mql7 => H+ + Menaquinol + iasp in the cytosol. ijo1366_ECOLI_441_ASPO4, no gene assigned.
- 2 O2 + Menaquinol => 2 H+ + 2 O2- + mql7 in the cytosol. ijo1366_ECOLI_1099_QMO3, no gene assigned.
- glyclt + mql7 => glx + Menaquinol in the cytosol. ijo1366_ECOLI_845_GLYCTO3, no gene assigned.
- NADH + H+ + mql7 => NAD + Menaquinol in the cytosol. ijo1366_ECOLI_887_NADH10, no gene assigned.
- 1,2-Diacyl-sn-glycerol (ditetradecanoyl, n-C14:0) + ATP => ADP + H+ + 1,2-ditetradecanoyl-sn-glycerol 3-phosphate in the cytosol. ijo1366_ECOLI_48_DAGK140, no gene assigned.
- H2O + 1,2-ditetradecanoyl-sn-glycerol 3-phosphate => 1,2-Diacyl-sn-glycerol (ditetradecanoyl, n-C14:0) + Phosphate in the cytosol. ijo1366_ECOLI_986_PAPA140, no gene assigned.
- 4 H+ + SufBCD with bound [2Fe-2S] cluster => [2Fe-2S] iron-sulfur cluster + SufBCD scaffold complex in the cytosol. SUF [2Fe-2S] Transfer, no gene assigned.
- [2Fe-1S] desulfurated iron-sulfur cluster + H2O + ATP + SufBCD scaffold complex + SufSE with bound sulfur => ADP + Phosphate + 5 H+ + SufBCD with bound [2Fe-2S] cluster + SufSE sulfur acceptor complex in the cytosol. SUF [2Fe-2S] regeneration, no gene assigned.
- NAD + 2 GSH <=> NADH + H+ + gthox in the cytosol. glutathione:NAD+ oxidoreductase, no gene assigned.
- ATP + GSH + Spermidine => ADP + Phosphate + H+ + Glutathionylspermidine in the cytosol. ijo1366_ECOLI_515_GSPMDS, no gene assigned.
- H2O + Glutathionylspermidine => GSH + Spermidine in the cytosol. ijo1366_ECOLI_867_GSPMDA, no gene assigned.